One subsystem of KBase model GCF_000304735.1, a genome-scale metabolic model of Borreliella afzelii HLJ01: 4 reactions and 2 genes.
The model file names no subsystems; reactions are grouped by the subsystem or pathway that their identifiers have in BiGG, VMH, KEGG or MetaCyc, so a group may be only a fragment of its pathway.

1. propanoyl-CoA:phosphate propanoyltransferase, EC 2.3.1.-, 2.3.1.222, 2.3.1.8
   Phosphate + Propionyl-CoA <=> CoA + Propionyl phosphate  (cytosol)
   Genes: BAFHLJ01_RS02960

2. ATP:propanoate phosphotransferase, EC 2.7.2.1, 2.7.2.15
   ATP + Propionate <=> ADP + Propionyl phosphate  (cytosol)
   Genes: BAFHLJ01_RS03145

3. Propane-1,2-diol:NAD+ oxidoreductase, EC 1.1.1.77
   NADH + H+ + L-Lactaldehyde => NAD + 1,2-Propanediol  (cytosol)

4. Propane-1,2-diol hydro-lyase, EC 4.2.1.28
   1,2-Propanediol => H2O + Propanal  (cytosol)

Subsystem: Propanoate metabolism